One subsystem of EMBL GEMs Leuconostoc pseudomesenteroides PS12, a genome-scale metabolic model of Leuconostoc pseudomesenteroides PS12: 3 reactions and 3 genes.
The model file names no subsystems; reactions are grouped by the subsystem or pathway that their identifiers have in BiGG, VMH, KEGG or MetaCyc, so a group may be only a fragment of its pathway.

1. Adenylate kinase (Inorganic triphosphate), EC 2.7.4.3
   AMP + Inorganic triphosphate <=> ADP + Diphosphate  (cytosol)
   Genes: WP_004911229.1

2. CMP deaminase, EC 3.5.4.12
   CMP + H+ + H2O => Ammonium + UMP  (cytosol)
   Genes: WP_004910199.1

3. CTP synthase  NH3, EC 6.3.4.2
   ATP + Ammonium + UTP => ADP + CTP + 2 H+ + Phosphate  (cytosol)
   Genes: WP_004915474.1

Subsystem: Nucleotide Metabolism